One subsystem of AGORA2 Streptococcus agalactiae GB00018, a genome-scale metabolic model of Streptococcus agalactiae GB00018, version 2.01: 5 reactions and 10 genes.

reaction | equation | compartment | EC | gene rule | PMID
acetolactate decarboxylase | (S)-2-Acetolactate + H+ → (R)-Acetoin + CO2 | cytosol | 4.1.1.5 | SAG0304_RS118680 or WP_000005484.1 | -
acetoin dehydrogenase complex | (R)-Acetoin + CoA + NAD+ ⇌ Acetaldehyde + Acetyl-CoA + H+ + NADH | cytosol | 2.3.1.190 | SAG0304_RS111355 and SAG0304_RS111360 and SAG0304_RS111365 and SAG0304_RS111370 | -
R R butanediol dehydrogenase | R R 2 3 Butanediol + NAD+ ⇌ (R)-Acetoin + H+ + NADH | cytosol | 1.1.1.4 | SAG0304_RS117875 | -
acetoacetyl-CoA reductase reversible | Acetoacetyl-CoA + H+ + NADPH → (S)-3-hydroxybutanoyl-CoA(4-) + NADP+ | cytosol | - | (SAG0304_RS113925 or WP_000153119.1) or (SAG0304_RS113925 or WP_000153119.1) | -
succinate-semialdehyde dehydrogenase (NAD), reversible | H2O + NAD+ + Succinic semialdehyde ⇌ 2 H+ + NADH + Succinate | cytosol | 1.2.1.16, 1.2.1.24 | SAG0304_RS116500 | -

Subsystem: Butanoate metabolism